One subsystem of AGORA2 Helicobacter pylori HP116Bi, a genome-scale metabolic model of Helicobacter pylori HP116Bi, version 2.01: 23 reactions and 24 genes.
Reactions are grouped by the subsystem they have in other AGORA2 strains.

1. alcohol dehydrogenase (ethanol), EC 1.1.1.1, 1.1.1.71
   Ethanol + NAD+ <-> Acetaldehyde + H+ + NADH  (cytoplasm)
   Genes: HMPREF1437_RS03940 or WP_025450515.1 or WP_025450362.1 or HMPREF1437_RS10360 or WP_025450362.1 or HMPREF1437_RS10360 or WP_025450515.1 or HMPREF1437_RS03940
   Rhea 25293; KEGG R00754; MetaNetX MNXR95725

2. Aldehyde Dehydrogenase (Acetaldehyde, NAD), EC 1.2.1.3, 1.2.1.5
   Acetaldehyde + H2O + NAD+ -> Acetate + 2 H+ + NADH  (cytoplasm)
   Genes: WP_001981381.1
   Rhea 25297; KEGG R00710; MetaNetX MNXR95749

3. Acetyl Coenzyme A Synthetase, EC 6.2.1.1
   Acetate + ATP + CoA -> Acetyl-CoA + AMP + Diphosphate  (cytoplasm)
   Genes: HMPREF1437_RS02975 or WP_001945210.1
   Rhea 23179; KEGG R00235; MetaNetX MNXR95413

4. pyruvate dehydrogenase (dihydrolipoamide) reversible, EC 2.3.1.12
   S-Acetyldihydrolipoamide + CoA <-> Acetyl-CoA + dihydrolipoamide  (cytoplasm)
   MetaNetX MNXR55828

5. pyruvate dehydrogenase (dihydrolipoamide dehydrogenase), EC 1.8.1.4
   dihydrolipoamide + NAD+ -> H+ + lipoamide + NADH  (cytoplasm)
   MetaNetX MNXR55548

6. pyruvate dehydrogenase (lipoamide), EC 1.2.4.1
   H+ + lipoamide + Pyruvate -> S-Acetyldihydrolipoamide + CO2  (cytoplasm)

7. Enolase, EC 4.2.1.11
   D-Glycerate 2-phosphate <-> H2O + Phosphoenolpyruvate  (cytoplasm)
   Genes: 1159065.3.655_3.peg
   Rhea 10167; KEGG R00658; MetaNetX MNXR97932

8. Fructose-Bisphosphate Aldolase, EC 4.1.2.13
   D-Fructose 1,6-bisphosphate <-> Dihydroxyacetone phosphate + Glyceraldehyde 3-phosphate  (cytoplasm)
   Genes: 1159065.3.676_5.peg
   Rhea 14732; KEGG R01068; MetaNetX MNXR99459

9. Triose-Phosphate Isomerase, EC 5.3.1.1
   Dihydroxyacetone phosphate <-> Glyceraldehyde 3-phosphate  (cytoplasm)
   Genes: 1159065.3.697_45.peg
   KEGG R01015; MetaNetX MNXR104918

10. Glyceraldehyde-3-Phosphate Dehydrogenase, EC 1.2.1.12, 1.2.1.59
   Glyceraldehyde 3-phosphate + NAD+ + phosphate <-> 3-Phospho-D-glyceroyl phosphate + H+ + NADH  (cytoplasm)
   Genes: 1159065.3.1269_11.peg or 1159065.3.1639_11.peg
   Rhea 10303; KEGG R01061; MetaNetX MNXR100040

11. Diphosphoglyceromutase, EC 5.4.2.4
   3-Phospho-D-glyceroyl phosphate <-> 2,3-bisphosphonato-D-glycerate(5-) + H+  (cytoplasm)
   Genes: HMPREF1437_RS08850
   MetaNetX MNXR97765

12. Phosphoglycerate Kinase, EC 2.7.2.3
   3-Phospho-D-glycerate + ATP <-> 3-Phospho-D-glyceroyl phosphate + ADP  (cytoplasm)
   Genes: 1159065.3.1268_30.peg
   Rhea 14804; KEGG R01512; MetaNetX MNXR102538

13. Fructose-Bisphosphatase, EC 3.1.3.11
   D-Fructose 1,6-bisphosphate + H2O -> D-Fructose 6-phosphate + phosphate  (cytoplasm)
   Genes: 1159065.3.1294_8.peg
   MetaNetX MNXR99465

14. beta-D-Glucose 6-phosphate ketol-isomerase, EC 5.3.1.9
   beta-D-glucose 6-phosphate <-> D-Fructose 6-phosphate  (cytoplasm)
   Genes: HMPREF1437_RS07210 or WP_000957623.1
   MetaNetX MNXR82946

15. Glucose-6-Phosphate Isomerase, EC 5.3.1.9
   D-Glucose 6-phosphate <-> D-Fructose 6-phosphate  (cytoplasm)
   Genes: 1159065.3.546_27.peg
   MetaNetX MNXR102535

16. Hexokinase (D-Glucose:ATP), EC 2.7.1.1, 2.7.1.2
   ATP + D-glucose -> ADP + D-Glucose 6-phosphate + H+  (cytoplasm)
   Genes: WP_001925491.1 or HMPREF1437_RS10355
   Rhea 17828; KEGG R00299; MetaNetX MNXR100612

17. alpha-D-Glucose 6-phosphate ketol-isomerase, EC 5.3.1.9
   D-Glucose 6-phosphate <-> beta-D-glucose 6-phosphate  (cytoplasm)
   Genes: HMPREF1437_RS07210 or WP_000957623.1
   MetaNetX MNXR69084

18. Phosphoglucomutase, EC 5.4.2.2, 5.4.2.5, 5.4.2.8
   D-Glucose 1-phosphate <-> D-Glucose 6-phosphate  (cytoplasm)
   Genes: HMPREF1437_RS08850
   KEGG R08639; MetaNetX MNXR102548

19. ATPD-glucose 6-phosphotransferase, EC 2.7.1.1
   ATP + beta D-glucose -> ADP + beta-D-glucose 6-phosphate + H+  (cytoplasm)
   Genes: HMPREF1437_RS10355 or WP_001925491.1
   MetaNetX MNXR5673

20. Phosphofructokinase, EC 2.7.1.11
   ATP + D-Tagatose 6-phosphate -> ADP + H+ + D-Tagatose 1,6-biphosphate  (cytoplasm)
   Genes: WP_001981066.1
   MetaNetX MNXR4173

21. Phosphoglycerate Mutase, EC 5.4.2.1, 5.4.2.11, 5.4.2.12
   D-Glycerate 2-phosphate <-> 3-Phospho-D-glycerate  (cytoplasm)
   Genes: 1159065.3.289_34.peg
   Rhea 15904; KEGG R01518; MetaNetX MNXR102547

22. phosphoenolpyruvate synthase, EC 2.7.9.2
   ATP + H2O + Pyruvate -> AMP + 2 H+ + Phosphoenolpyruvate + phosphate  (cytoplasm)
   Genes: WP_001269165.1 or HMPREF1437_RS07605
   MetaNetX MNXR4414

23. D-Glyceraldehyde:NAD+ Oxidoreductase Ec:1.2.1.3
   D-Glyceraldehyde + H2O + NAD+ <-> D-glycerate + 2 H+ + NADH  (cytoplasm)
   Genes: WP_001981381.1
   MetaNetX MNXR2740

Subsystem: Glycolysis/gluconeogenesis